Nucleotide Salvage Pathway in an organism or community that the file does not name
Subsystem of 125 (SBRG/bigg_models), a genome-scale metabolic model of an organism or community that the file does not name. It holds 141 reactions and 78 genes.

- H2O + 2',3'-Cyclic UMP → H+ + 3'-UMP in the periplasm. 2',3'-cyclic-nucleotide phosphodiesterase (UMP) (periplasm) (EC 3.1.4.16), encoded by ECB_04085.
- H2O + 3'-UMP → Phosphate + Uridine in the periplasm. 3'-nucleotidase (UMP) (periplasm) (EC 3.1.3.6), encoded by ECB_04085.
- 2',3'-Cyclic CMP + H2O → H+ + 3'-cmp in the periplasm. 2',3'-cyclic-nucleotide phosphodiesterase (CMP) (periplasm) (EC 3.1.4.16), encoded by ECB_04085.
- H2O + 3'-cmp → Phosphate + Cytidine in the periplasm. 3'-nucleotidase (CMP) (periplasm) (EC 3.1.3.6), encoded by ECB_04085.
- H2O + 2',3'-Cyclic AMP → H+ + 3'-AMP in the periplasm. 2',3'-cyclic-nucleotide phosphodiesterase (AMP) (periplasm) (EC 3.1.4.16), encoded by ECB_04085.
- H2O + 3'-AMP → Adenosine + Phosphate in the periplasm. 3'-nucleotidase (AMP) (periplasm) (EC 3.1.3.6), encoded by ECB_04085.
- 2',3'-Cyclic GMP + H2O → H+ + 3'-GMP in the periplasm. 2',3'-cyclic-nucleotide phosphodiesterase (GMP) (periplasm) (EC 3.1.4.16), encoded by ECB_04085.
- 3'-GMP + H2O → Phosphate + Guanosine in the periplasm. 3'-nucleotidase (GMP) (periplasm) (EC 3.1.3.6), encoded by ECB_04085.
- ATP + AMP ⇌ 2 ADP in the cytosol. Adenylate kinase (EC 2.7.4.3), encoded by ECB_00425.
- AMP + GTP ⇌ ADP + GDP in the cytosol. Adentylate kinase (GTP) (EC 2.7.4.10, 2.7.4.4), encoded by ECB_00425.
- ATP → Diphosphate + cAMP in the cytosol. Adenylate cyclase (EC 4.6.1.1), encoded by ECB_03681.
- H2O + cAMP → AMP + H+ in the cytosol. 3',5'-cyclic-nucleotide phosphodiesterase (EC 3.1.4.17, 3.1.4.53), encoded by ECB_01447.
- H2O + ADPribose → 2 H+ + alpha-D-Ribose 5-phosphate + AMP in the cytosol. ADPribose diphosphatase (EC 3.6.1.13), encoded by ECB_03249 or ECB_02906.
- H2O + AMP → Adenine + alpha-D-Ribose 5-phosphate in the cytosol. AMP nucleosidase (EC 3.2.2.4), encoded by ECB_01894.
- H2O + H+ + Adenine → Ammonium + Hypoxanthine in the cytosol. Adenine deaminase (EC 3.5.4.2), encoded by ECB_03549.
- H2O + Hypoxanthine + NAD+ → Xanthine + H+ + NADH in the cytosol. Hypoxanthine dehydrogenase (EC 1.17.1.4), encoded by ECB_02699 and ECB_02700 and ECB_02701.
- H2O + NAD+ + Xanthine → NADH + H+ + Urate in the cytosol. Xanthine dehydrogenase (EC 1.17.1.4), encoded by ECB_02699 and ECB_02700 and ECB_02701.
- 5-Phospho-alpha-D-ribose 1-diphosphate + Xanthine → Xanthosine 5'-phosphate + Diphosphate in the cytosol. Xanthine phosphoribosyltransferase (EC 2.4.2.22, 2.4.2.8), encoded by ECB_00233.
- H2O + Xanthosine 5'-phosphate → Phosphate + Xanthosine in the cytosol. 5'-nucleotidase (XMP) (EC 3.1.3.5), encoded by ECB_02594.
- H2O + Xanthosine → D-Ribose + Xanthine in the cytosol. Xanthosine hydrolase (EC 3.2.2.1), encoded by ECB_00034.
- Phosphate + Xanthosine ⇌ Xanthine + alpha-D-Ribose 1-phosphate in the cytosol. Purine-nucleoside phosphorylase (Xanthosine) (EC 2.4.2.-, 2.4.2.1), encoded by xapA.
- Adenosine + Phosphate ⇌ Adenine + alpha-D-Ribose 1-phosphate in the cytosol. Purine-nucleoside phosphorylase (Adenosine) (EC 2.4.2.1), encoded by ECB_04260.
- 5-Phospho-alpha-D-ribose 1-diphosphate + Adenine → AMP + Diphosphate in the cytosol. Adenine phosphoribosyltransferase (EC 2.4.2.7, 2.4.2.8), encoded by ECB_00420.
- Deoxyadenosine + Phosphate ⇌ Adenine + 2-Deoxy-D-ribose 1-phosphate in the cytosol. Purine-nucleoside phosphorylase (Deoxyadenosine) (EC 2.4.2.1), encoded by ECB_04260.
- Phosphate + Deoxyuridine ⇌ Uracil + 2-Deoxy-D-ribose 1-phosphate in the cytosol. Deoxyuridine phosphorylase (EC 2.4.2.1, 2.4.2.2, 2.4.2.3), encoded by ECB_04258 or ECB_04260.
- Phosphate + Deoxyguanosine ⇌ Guanine + 2-Deoxy-D-ribose 1-phosphate in the cytosol. Purine-nucleoside phosphorylase (Deoxyguanosine) (EC 2.4.2.1, 2.4.2.4), encoded by ECB_04260.
- Deoxyinosine + Phosphate ⇌ Hypoxanthine + 2-Deoxy-D-ribose 1-phosphate in the cytosol. Purine-nucleoside phosphorylase (Deoxyinosine) (EC 2.4.2.1, 2.4.2.4), encoded by ECB_04260.
- Phosphate + Thymidine ⇌ 2-Deoxy-D-ribose 1-phosphate + Thymine in the cytosol. Thymidine phosphorylase (EC 2.4.2.2, 2.4.2.4), encoded by ECB_04258.
- 5-Phospho-alpha-D-ribose 1-diphosphate + Hypoxanthine → Diphosphate + IMP in the cytosol. Hypoxanthine phosphoribosyltransferase (Hypoxanthine) (EC 2.4.2.8), encoded by ECB_00233 or ECB_00124.
- H2O + IMP → Inosine + Phosphate in the cytosol. 5'-nucleotidase (IMP) (EC 3.1.3.5, 3.1.3.99), encoded by ECB_02594.
- Inosine + H2O → D-Ribose + Hypoxanthine in the cytosol. Inosine hydrolase (EC 3.2.2.1, 3.2.2.2, 3.2.2.8), encoded by ECB_00034.
- Phosphate + Inosine ⇌ Hypoxanthine + alpha-D-Ribose 1-phosphate in the cytosol. Purine-nucleoside phosphorylase (Inosine) (EC 2.4.2.1, 2.4.2.15), encoded by ECB_04260.
- Phosphate + Guanosine ⇌ Guanine + alpha-D-Ribose 1-phosphate in the cytosol. Purine-nucleoside phosphorylase (Guanosine) (EC 2.4.2.1, 2.4.2.15), encoded by ECB_04260.
- H2O + H+ + Guanine → Xanthine + Ammonium in the cytosol. Guanine deaminase (EC 3.5.4.3), encoded by ECB_02716.
- 5-Phospho-alpha-D-ribose 1-diphosphate + Guanine → GMP + Diphosphate in the cytosol. Guanine phosphoribosyltransferase (EC 2.4.2.22, 2.4.2.7, 2.4.2.8), encoded by ECB_00233 or ECB_00124.
- ATP + GMP ⇌ GDP + ADP in the cytosol. Guanylate kinase (GMP:ATP) (EC 2.7.4.8), encoded by ECB_03505.
- H2O + GMP → Phosphate + Guanosine in the cytosol. 5'-nucleotidase (GMP) (EC 3.1.3.5), encoded by ECB_02594.
- Guanosine + ATP → ADP + H+ + GMP in the cytosol. Guanosine kinase (EC 2.7.1.73), encoded by ECB_00428.
- Phosphate + Uridine ⇌ Uracil + alpha-D-Ribose 1-phosphate in the cytosol. Pyrimidine-nucleoside phosphorylase (uracil) (EC 2.4.2.2, 2.4.2.3), encoded by ECB_03718.
- 5,6-dihydrouracil + NAD+ ⇌ NADH + H+ + Uracil in the cytosol. Dihydrouracil dehydrogenase (NAD) (EC 1.3.1.1), encoded by ECB_02076 and ECB_02075.
- O2 + NADH + Uracil + H+ → Ureidoacrylate peracid + NAD+ in the cytosol. Pyrimidine oxygenase, encoded by ECB_01015 and ECB_01010.
- H2O + Ureidoacrylate peracid → Carbamate + Peroxyaminoacrylate + H+ in the cytosol. Peroxyureidoacrylate hydrolase (EC 3.5.1.110), encoded by ECB_01014.
- 2 H+ + Carbamate → CO2 + Ammonium in the cytosol. Carbamate deaminase (EC 3.5.1.110, 4.2.1.104), spontaneous (no gene).
- NADH + Peroxyaminoacrylate → H2O + 3-Aminoacrylate + NAD+ in the cytosol. Peroxyaminoacrylate reductase, encoded by ECB_01013.
- H+ + H2O + 3-Aminoacrylate → Ammonium + Malonate semialdehyde in the cytosol. 3-aminoacrylate hydrolase (EC 3.5.1.-), encoded by ECB_01012.
- NADPH + H+ + Malonate semialdehyde → 3-Hydroxypropanoate + NADP+ in the cytosol. Malonic semialdehyde reductase (EC 1.1.1.-, 1.1.1.298), encoded by ECB_01011 or ECB_01498.
- Uracil + 5-Phospho-alpha-D-ribose 1-diphosphate → UMP + Diphosphate in the cytosol. Uracil phosphoribosyltransferase (EC 2.4.2.9), encoded by ECB_02390.
- H2O + UMP → Phosphate + Uridine in the cytosol. 5'-nucleotidase (UMP) (EC 3.1.3.5), encoded by ECB_02594 or ECB_04249.
- GTP + Uridine → GDP + H+ + UMP in the cytosol. Uridine kinase (GTP:Uridine) (EC 2.7.1.48), encoded by ECB_01972.
- UMP + ATP ⇌ UDP + ADP in the cytosol. UMP kinase (EC 2.7.4.14, 2.7.4.22, 2.7.4.4), encoded by ECB_00914 or ECB_00169.
- Inosine + ATP → H+ + ADP + IMP in the cytosol. Insosine kinase (EC 2.7.1.73), encoded by ECB_00428.
- H+ + 2 ATP → P1,P4-Bis(5'-adenosyl) tetraphosphate + Diphosphate in the cytosol. Ap4A synthetase (EC 2.7.7), encoded by ECB_02722.
- H2O + P1,P4-Bis(5'-adenosyl) tetraphosphate → 2 ADP + 2 H+ in the cytosol. Ap4A hydrolase (EC 3.6.1.41), encoded by ECB_00053.
- P1,P5-Bis(5'-adenosyl) pentaphosphate + H2O → ADP + 2 H+ + ATP in the cytosol. Ap5A hydrolase (EC 3.6.1.61), encoded by ECB_00053.
- H+ + H2O + ATP → Ammonium + ITP in the cytosol. ATP amine hydrolysis (spontaneous) (EC 3.5.4.17, 3.5.4.18), spontaneous (no gene).
- AMP + ITP ⇌ ADP + IDP in the cytosol. Adentylate kinase (ITP), encoded by ECB_00425.
- H2O + ITP → IDP + H+ + Phosphate in the cytosol. Nucleoside-triphosphatase (ITP) (EC 3.6.1, 3.6.1.5), encoded by ECB_04031 or ECB_04270.
- H2O + ITP → H+ + IMP + Diphosphate in the cytosol. Nucleoside triphosphate pyrophosphorylase (itp) (EC 3.6.1.-, 3.6.1.8, 3.6.1.9), encoded by ECB_02784.
- H2O + CMP → alpha-D-Ribose 5-phosphate + Cytosine in the cytosol. CMP nucleosidase (EC 3.2.2.10), no gene assigned.
- H+ + H2O + Cytosine → Ammonium + Uracil in the cytosol. Cytosine deaminase (EC 3.5.4.1), encoded by ECB_00291.
- CMP + ATP ⇌ CDP + ADP in the cytosol. Cytidylate kinase (CMP) (EC 2.7.4.14, 2.7.4.25), encoded by ECB_00914.
- ATP + CDP ⇌ ADP + CTP in the cytosol. Nucleoside-diphosphate kinase (ATP:CDP) (EC 2.7.4.6), encoded by ECB_02410 or ECB_00425.
- CTP + H2O → CDP + H+ + Phosphate in the cytosol. Nucleoside-triphosphatase (CTP) (EC 3.6.1.15, 3.6.1.5), encoded by ECB_04031.
- CDP + Reduced thioredoxin → dCDP + H2O + Oxidized thioredoxin in the cytosol. Ribonucleoside-diphosphate reductase (CDP) (EC 1.17.4.1), encoded by ((ECB_02160 and ECB_02161) and ECB_03659) or ((ECB_02160 and ECB_02161) and ECB_02476).
- dCMP + ATP ⇌ dCDP + ADP in the cytosol. Cytidylate kinase (dCMP) (EC 2.7.4.13, 2.7.4.14, 2.7.4.25), encoded by ECB_00914.
- dCDP + ATP ⇌ dCTP + ADP in the cytosol. Nucleoside-diphosphate kinase (ATP:dCDP) (EC 2.7.4.6), encoded by ECB_00425 or ECB_02410.
- H2O + H+ + dCTP → Ammonium + dUTP in the cytosol. DCTP deaminase (EC 3.5.4.13), encoded by ECB_01971.
- H2O + dUTP → dUMP + H+ + Diphosphate in the cytosol. DUTP diphosphatase (EC 3.6.1.-, 3.6.1.23, 3.6.1.9), encoded by ECB_03497 or ECB_02177.
- H2O + dUMP → Deoxyuridine + Phosphate in the cytosol. 5'-nucleotidase (dUMP) (EC 3.1.3.5, 3.1.3.89), encoded by ECB_02216 or ECB_02594 or ECB_04249.
- Deoxyuridine + ATP → ADP + H+ + dUMP in the cytosol. Deoxyuridine kinase (ATP:Deoxyuridine) (EC 2.7.1.145, 2.7.1.21), encoded by ECB_01214.
- dUMP + 5,10-Methylenetetrahydrofolate → 7,8-Dihydrofolate + dTMP in the cytosol. Thymidylate synthase (EC 2.1.1.45), encoded by ECB_02675.
- dTMP + ATP ⇌ ADP + dTDP in the cytosol. DTMP kinase (EC 2.7.4.12, 2.7.4.13, 2.7.4.9), encoded by ECB_01094.
- ATP + dTDP ⇌ ADP + dTTP in the cytosol. Nucleoside-diphosphate kinase (ATP:dTDP) (EC 2.7.4.6), encoded by ECB_00425 or ECB_02410.
- dTTP + H2O → dTMP + H+ + Diphosphate in the cytosol. Nucleoside triphosphate pyrophosphorylase (dttp) (EC 3.6.1.19, 3.6.1.9), encoded by ECB_02626 or ECB_02177.
- H2O + dTMP → Thymidine + Phosphate in the cytosol. 5'-nucleotidase (dTMP) (EC 3.1.3.35, 3.1.3.5, 3.1.3.89), encoded by ECB_02216 or ECB_02594 or ECB_04249.
- Thymidine + ATP → ADP + H+ + dTMP in the cytosol. Thymidine kinase (ATP:thymidine) (EC 2.7.1.145, 2.7.1.21), encoded by ECB_01214.
- dUMP + ATP ⇌ ADP + dUDP in the cytosol. Uridylate kinase (dUMP) (EC 2.7.4.13, 2.7.4.4, 2.7.4.9), encoded by ECB_00169.
- dUDP + ATP ⇌ ADP + dUTP in the cytosol. Nucleoside-diphosphate kinase (ATP:dUDP) (EC 2.7.4.6), encoded by ECB_02410 or ECB_00425.
- H2O + dCTP → dCMP + H+ + Diphosphate in the cytosol. Nucleoside triphosphate pyrophosphorylase (dctp) (EC 3.6.1.12, 3.6.1.65, 3.6.1.9), encoded by ECB_02626 or ECB_02177 or ECB_01728.
- H2O + dCMP → Deoxycytidine + Phosphate in the cytosol. 5'-nucleotidase (dCMP) (EC 3.1.3.5, 3.1.3.89), encoded by ECB_02594 or ECB_02216.
- H+ + H2O + Deoxycytidine → Ammonium + Deoxyuridine in the cytosol. Deoxycytidine deaminase (EC 3.5.4.5), encoded by ECB_02072.
- CDP + glutaredoxin (reduced) → dCDP + H2O + glutaredoxin (oxidized) in the cytosol. Ribonucleoside-diphosphate reductase (CDP) (glutaredoxin), encoded by (ECB_00854 and (ECB_02531 and ECB_02532)) or (ECB_03468 and (ECB_02531 and ECB_02532)) or (ECB_01624 and (ECB_02531 and ECB_02532)) or (ECB_01060 and (ECB_02531 and ECB_02532)).
- CTP + H2O → H+ + CMP + Diphosphate in the cytosol. Nucleoside triphosphate pyrophosphorylase (ctp) (EC 3.6.1.65, 3.6.1.8, 3.6.1.9), encoded by ECB_01728 or ECB_02626.
- CTP + 2 H+ + 2 Flavodoxin reduced → H2O + 2 flavodoxin semi oxidized + dCTP in the cytosol. Ribonucleoside-triphosphate reductase (CTP) (flavodoxin), encoded by (ECB_00641 and ECB_03809 and ECB_04106 and ECB_04105) or (ECB_02727 and ECB_03809 and ECB_04106 and ECB_04105) or (ECB_00641 and ECB_04106) or (ECB_02727 and ECB_04106).
- H2O + P1,P4-Bis(5'-guanosyl) tetraphosphate → 2 H+ + 2 GDP in the cytosol. Gp4G hydrolase, encoded by ECB_00053.
- GTP + H+ + H2O → Ammonium + XTP in the cytosol. GTP amine hydrolysis (spontaneous), spontaneous (no gene).
- H2O + XTP → Xanthosine 5'-phosphate + H+ + Diphosphate in the cytosol. Nucleoside triphosphate pyrophosphorylase (xtp) (EC 3.6.1.-, 3.6.1.66), encoded by ECB_02784.
- H2O + XTP → H+ + XDP + Phosphate in the cytosol. Nucleoside-triphosphatase (XTP) (EC 3.6.1), encoded by ECB_04270.
- GTP → Diphosphate + 3',5'-Cyclic GMP in the cytosol. Guanylate cyclase (EC 4.6.1.1, 4.6.1.2), no gene assigned.
- 3',5'-Cyclic GMP + H2O → H+ + GMP in the cytosol. 3',5'-cyclic-nucleotide phosphodiesterase (EC 3.1.4.17, 3.1.4.35), encoded by ECB_01447.
- ATP + GDP ⇌ ADP + GTP in the cytosol. Nucleoside-diphosphate kinase (ATP:GDP) (EC 2.7.4.6), encoded by ECB_00425 or ECB_02410.
- UDP + ATP ⇌ ADP + UTP in the cytosol. Nucleoside-diphosphate kinase (ATP:UDP) (EC 2.7.4.6), encoded by ECB_00425 or ECB_02410.
- H2O + UTP → UMP + H+ + Diphosphate in the cytosol. Nucleoside triphosphate pyrophosphorylase (utp) (EC 3.6.1.8, 3.6.1.9), encoded by ECB_02626.
- 2 H+ + 2 Flavodoxin reduced + UTP → H2O + 2 flavodoxin semi oxidized + dUTP in the cytosol. Ribonucleoside-triphosphate reductase (UTP) (flavodoxin), encoded by (ECB_00641 and ECB_03809 and ECB_04106 and ECB_04105) or (ECB_02727 and ECB_03809 and ECB_04106 and ECB_04105) or (ECB_00641 and ECB_04106) or (ECB_02727 and ECB_04106).
- Nicotinate D-ribonucleotide + H+ + ATP ⇌ Deamino-NAD+ + Diphosphate in the cytosol. Nicotinate-nucleotide adenylyltransferase (EC 2.7.7.1, 2.7.7.18), encoded by ECB_00608.
- Xanthosine 5'-phosphate + H2O → Phosphate + Xanthosine in the periplasm. 5'-nucleotidase (XMP) (EC 3.1.3.5), encoded by ECB_00431 or ECB_03927.
- IMP + H2O → Phosphate + Inosine in the periplasm. 5'-nucleotidase (IMP) (EC 3.1.3.5, 3.1.3.99), encoded by ECB_00431 or ECB_03927.
- dIMP + H2O → Phosphate + Deoxyinosine in the periplasm. 5'-nucleotidase (dIMP) (periplasm), encoded by ECB_00431 or ECB_03927.
- dUMP + H2O → Phosphate + Deoxyuridine in the periplasm. 5'-nucleotidase (dUMP) (EC 3.1.3.5, 3.1.3.89), encoded by ECB_00431 or ECB_03927.
- UMP + H2O → Phosphate + Uridine in the periplasm. 5'-nucleotidase (UMP) (EC 3.1.3.5), encoded by ECB_00431 or ECB_03927.
- dCMP + H2O → Phosphate + Deoxycytidine in the periplasm. 5'-nucleotidase (dCMP) (EC 3.1.3.5, 3.1.3.89), encoded by ECB_00431 or ECB_03927.
- H2O + CMP → Cytidine + Phosphate in the cytosol. 5'-nucleotidase (CMP) (EC 3.1.3.5, 3.1.3.91), encoded by ECB_02594.
- Cytidine + H+ + H2O → Ammonium + Uridine in the cytosol. Cytidine deaminase (EC 3.5.4.5), encoded by ECB_02072.
- GTP + Cytidine → GDP + CMP + H+ in the cytosol. Cytidine kinase (GTP) (EC 2.7.1.213, 2.7.1.48), encoded by ECB_01972.
- CMP + H2O → Cytidine + Phosphate in the periplasm. 5'-nucleotidase (CMP) (EC 3.1.3.5, 3.1.3.91), encoded by ECB_00431 or ECB_03927.
- H2O + dTMP → Phosphate + Thymidine in the periplasm. 5'-nucleotidase (dTMP) (EC 3.1.3.35, 3.1.3.5, 3.1.3.89), encoded by ECB_00431 or ECB_03927.
- H2O + dAMP → Phosphate + Deoxyadenosine in the periplasm. 5'-nucleotidase (dAMP) (EC 3.1.3.5, 3.1.3.89), encoded by ECB_00431 or ECB_03927.
- H2O + AMP → Adenosine + Phosphate in the cytosol. 5'-nucleotidase (AMP) (EC 3.1.3.5), encoded by ECB_02594.
- H2O + Adenosine + H+ → Ammonium + Inosine in the cytosol. Adenosine deaminase (EC 3.5.4.4), encoded by ECB_01592.
- Adenosine + ATP → H+ + ADP + AMP in the cytosol. Adenosine kinase (EC 2.7.1.20, 2.7.1.74), encoded by ECB_00425.
- AMP + H2O → Phosphate + Adenosine in the periplasm. 5'-nucleotidase (AMP) (EC 3.1.3.5), encoded by ECB_00431 or ECB_03927.
- H2O + dGMP → Deoxyguanosine + Phosphate in the periplasm. 5'-nucleotidase (dGMP) (EC 3.1.3.5, 3.1.3.89), encoded by ECB_00431 or ECB_03927.
- GMP + H2O → Phosphate + Guanosine in the periplasm. 5'-nucleotidase (GMP) (EC 3.1.3.5), encoded by ECB_00431 or ECB_03927.
- H2O + ATP → ADP + H+ + Phosphate in the cytosol. Nucleoside-triphosphatase (ATP) (EC 3.6.1.15, 3.6.1.3, 3.6.1.5), encoded by ECB_00616 or ECB_04031.
- GTP + H2O → GDP + H+ + Phosphate in the cytosol. Nucleoside-triphosphatase (GTP) (EC 3.6.1.15, 3.6.1.5, 3.6.5.1), encoded by ECB_04031.
- H2O + GTP → H+ + GDP + Phosphate in the periplasm. Nucleoside-triphosphatase (GTP) (periplasm) (EC 3.6.1.15, 3.6.1.5, 3.6.5.1), encoded by ECB_00983.
- GTP + H2O → H+ + GMP + Diphosphate in the cytosol. Nucleoside triphosphate pyrophosphorylase (gtp) (EC 3.6.1.-, 3.6.1.8, 3.6.1.9), encoded by ECB_00100 or ECB_02626.
- ATP + H2O → H+ + AMP + Diphosphate in the cytosol. Nucleoside triphosphate pyrophosphorylase (atp) (EC 3.6.1.8, 3.6.1.9), encoded by ECB_02626.
- H2O + GTP → Guanosine + Inorganic triphosphate in the cytosol. Nucleoside triphosphate tripolyhydrolase, encoded by ECB_00159.
- ADP + Reduced thioredoxin → H2O + dADP + Oxidized thioredoxin in the cytosol. Ribonucleoside-diphosphate reductase (ADP) (EC 1.17.4.1), encoded by ((ECB_02160 and ECB_02161) and ECB_02476) or ((ECB_02160 and ECB_02161) and ECB_03659).
- dAMP + ATP ⇌ ADP + dADP in the cytosol. Deoxyadenylate kinase (EC 2.7.4.11, 2.7.4.13, 2.7.4.3), encoded by ECB_00425.
- ATP + dADP ⇌ ADP + dATP in the cytosol. Nucleoside-diphosphate kinase (ATP:dADP) (EC 2.7.4.6), encoded by ECB_00425 or ECB_02410.
- dATP + H2O + H+ → Ammonium + dITP in the cytosol. DATP amine hydrolysis (spontaneous), spontaneous (no gene).
- dITP + H2O → dIDP + H+ + Phosphate in the cytosol. Nucleoside-triphosphatase (dITP), encoded by ECB_04270.
- H2O + dITP → dIMP + H+ + Diphosphate in the cytosol. Nucleoside triphosphate pyrophosphorylase (ditp) (EC 3.6.1.-, 3.6.1.66), encoded by ECB_02784.
- dIMP + H2O → Phosphate + Deoxyinosine in the cytosol. 5'-nucleotidase (dIMP), encoded by ECB_02216 or ECB_02594.
- H2O + dATP → dAMP + H+ + Diphosphate in the cytosol. Nucleoside triphosphate pyrophosphorylase (datp) (EC 3.6.1.19, 3.6.1.9), encoded by ECB_02626 or ECB_01836.
- H2O + dAMP → Phosphate + Deoxyadenosine in the cytosol. 5'-nucleotidase (dAMP) (EC 3.1.3.5, 3.1.3.89), encoded by ECB_02216 or ECB_02594.
- H+ + Deoxyadenosine + H2O → Ammonium + Deoxyinosine in the cytosol. Deoxyadenosine deaminase (EC 3.5.4.4), encoded by ECB_01592.
- ADP + glutaredoxin (reduced) → H2O + dADP + glutaredoxin (oxidized) in the cytosol. Ribonucleoside-diphosphate reductase (ADP) (glutaredoxin), encoded by (ECB_01060 and (ECB_02531 and ECB_02532)) or (ECB_03468 and (ECB_02531 and ECB_02532)) or (ECB_01624 and (ECB_02531 and ECB_02532)) or (ECB_00854 and (ECB_02531 and ECB_02532)).
- GDP + Reduced thioredoxin → dGDP + H2O + Oxidized thioredoxin in the cytosol. Ribonucleoside-diphosphate reductase (GDP) (EC 1.17.4.1), encoded by ((ECB_02160 and ECB_02161) and ECB_03659) or ((ECB_02160 and ECB_02161) and ECB_02476).
- dGMP + ATP ⇌ ADP + dGDP in the cytosol. Deoxyguanylate kinase (dGMP:ATP) (EC 2.7.4.12, 2.7.4.13, 2.7.4.8), encoded by ECB_03505.
- ATP + dGDP ⇌ ADP + dGTP in the cytosol. Nucleoside-diphosphate kinase (ATP:dGDP) (EC 2.7.4.6), encoded by ECB_00425 or ECB_02410.
- dGTP + H2O → H+ + dGMP + Diphosphate in the cytosol. Nucleoside triphosphate pyrophosphorylase (dgtp) (EC 3.6.1.-, 3.6.1.19, 3.6.1.9), encoded by ECB_00100 or ECB_02626.
- H2O + dGMP → Deoxyguanosine + Phosphate in the cytosol. 5'-nucleotidase (dGMP) (EC 3.1.3.5, 3.1.3.89), encoded by ECB_02216 or ECB_02594.
- H2O + dGTP → Deoxyguanosine + Inorganic triphosphate in the cytosol. Nucleoside triphosphate tripolyhydrolase (EC 3.1.5.1), encoded by ECB_00159.
- GDP + glutaredoxin (reduced) → dGDP + H2O + glutaredoxin (oxidized) in the cytosol. Ribonucleoside-diphosphate reductase (GDP) (glutaredoxin), encoded by (ECB_00854 and (ECB_02531 and ECB_02532)) or (ECB_03468 and (ECB_02531 and ECB_02532)) or (ECB_01060 and (ECB_02531 and ECB_02532)) or (ECB_01624 and (ECB_02531 and ECB_02532)).
- UDP + Reduced thioredoxin → H2O + Oxidized thioredoxin + dUDP in the cytosol. Ribonucleoside-diphosphate reductase (UDP) (EC 1.17.4.1), encoded by ((ECB_02160 and ECB_02161) and ECB_03659) or ((ECB_02160 and ECB_02161) and ECB_02476).
- UDP + glutaredoxin (reduced) → dUDP + H2O + glutaredoxin (oxidized) in the cytosol. Ribonucleoside-diphosphate reductase (UDP) (glutaredoxin), encoded by (ECB_00854 and (ECB_02531 and ECB_02532)) or (ECB_01060 and (ECB_02531 and ECB_02532)) or (ECB_03468 and (ECB_02531 and ECB_02532)) or (ECB_01624 and (ECB_02531 and ECB_02532)).
- 2 Flavodoxin reduced + 2 H+ + ATP → H2O + 2 flavodoxin semi oxidized + dATP in the cytosol. Ribonucleoside-triphosphate reductase (ATP) (flavodoxin), encoded by (ECB_00641 and ECB_03809 and ECB_04106 and ECB_04105) or (ECB_02727 and ECB_03809 and ECB_04106 and ECB_04105) or (ECB_00641 and ECB_04106) or (ECB_02727 and ECB_04106).
- GTP + 2 H+ + 2 Flavodoxin reduced → H2O + 2 flavodoxin semi oxidized + dGTP in the cytosol. Ribonucleoside-triphosphate reductase (GTP) (flavodoxin), encoded by (ECB_00641 and ECB_03809 and ECB_04106 and ECB_04105) or (ECB_02727 and ECB_03809 and ECB_04106 and ECB_04105) or (ECB_00641 and ECB_04106) or (ECB_02727 and ECB_04106).